Cardiolipin Biosynthesis CL(i-12:0/a-13:0/16:0/i-21:0) (SMP0350496, PW356285)

Organism: Homo sapiens
Category: Metabolite Pathway / Metabolic

Summary:
Cardiolipin (CL) is an important component of the inner mitochondrial membrane where it constitutes about 20% of the total lipid composition. It is essential for the optimal function of numerous enzymes that are involved in mitochondrial energy metabolism (Wikipedia). Cardiolipin biosynthesis occurs mainly in the mitochondria, but there also exists an alternative synthesis route for CDP-diacylglycerol that takes place in the endoplasmic reticulum. This second route may supplement this pathway. All membrane-localized enzymes are coloured dark green in the image. First, dihydroxyacetone phosphate (or glycerone phosphate) from glycolysis is used by the cytosolic enzyme glycerol-3-phosphate dehydrogenase [NAD(+)] to synthesize sn-glycerol 3-phosphate. Second, the mitochondrial outer membrane enzyme glycerol-3-phosphate acyltransferase esterifies an acyl-group to the sn-1 position of sn-glycerol 3-phosphate to form 1-acyl-sn-glycerol 3-phosphate (lysophosphatidic acid or LPA). Third, the enzyme 1-acyl-sn-glycerol-3-phosphate acyltransferase converts LPA into phosphatidic acid (PA or 1,2-diacyl-sn-glycerol 3-phosphate) by esterifying an acyl-group to the sn-2 position of the glycerol backbone. PA is then transferred to the inner mitochondrial membrane to continue cardiolipin synthesis. Fourth, magnesium-dependent phosphatidate cytidylyltransferase catalyzes the conversion of PA into CDP-diacylglycerol. Fifth, CDP-diacylglycerol--glycerol-3-phosphate 3-phosphatidyltransferase synthesizes phosphatidylglycerophosphate (PGP). Sixth, phosphatidylglycerophosphatase and protein-tyrosine phosphatase dephosphorylates PGP to form phosphatidylglycerol (PG). Last, cardiolipin synthase catalyzes the synthesis of cardiolipin by transferring a phosphatidyl group from a second CDP-diacylglycerol to PG. It requires a divalent metal cation cofactor.

Proteins:
Glycerol-3-phosphate dehydrogenase [NAD(+)], cytoplasmic (GPD1, P21695); 1-Acyl-sn-glycerol-3-phosphate acyltransferase epsilon (AGPAT5, Q9NUQ2); Phosphatidate cytidylyltransferase 2 (CDS2, O95674); CDP-diacylglycerol--glycerol-3-phosphate 3-phosphatidyltransferase, mitochondrial (PGS1, Q32NB8); Phosphatidylglycerophosphatase and protein-tyrosine phosphatase 1 (PTPMT1, Q8WUK0); Cardiolipin synthase (CRLS1, Q9UJA2); Glycerol-3-phosphate acyltransferase

Genes in the diagram:
GPAM

Metabolites:
Anteisotridecanoyl-CoA; CDP-DG(i-12:0/a-13:0); Coenzyme A; Cytidine monophosphate; Cytidine triphosphate; Dihydroxyacetone phosphate; Glycerol 3-phosphate; Hydrogen Ion; Isododecanoyl-CoA; LysoPA(i-12:0/0:0); NAD; NADH; PA(i-12:0/a-13:0); PG(16:0/16:0); PGP(i-12:0/a-13:0); Phosphate; Pyrophosphate; Water

Reactions among these elements:
1. Dihydroxyacetone phosphate + NADH => Glycerol 3-phosphate + NAD; enzyme: Glycerol-3-phosphate dehydrogenase [NAD(+)], cytoplasmic (GPD1)
2. Isododecanoyl-CoA + Glycerol 3-phosphate => Coenzyme A + LysoPA(i-12:0/0:0); enzyme: Glycerol-3-phosphate acyltransferase (GPAM)
3. LysoPA(i-12:0/0:0) + Anteisotridecanoyl-CoA => PA(i-12:0/a-13:0) + Coenzyme A; enzyme: 1-Acyl-sn-glycerol-3-phosphate acyltransferase epsilon (AGPAT5)
4. Cytidine triphosphate + PA(i-12:0/a-13:0) => Pyrophosphate + CDP-DG(i-12:0/a-13:0); enzyme: Phosphatidate cytidylyltransferase 2 (CDS2)
5. CDP-DG(i-12:0/a-13:0) + Glycerol 3-phosphate => PGP(i-12:0/a-13:0) + Cytidine monophosphate; enzyme: CDP-diacylglycerol--glycerol-3-phosphate 3-phosphatidyltransferase, mitochondrial (PGS1)

References:
PMID 16678169, PMID 21173190, PMID 22409430, PMID 16460752, PMID 24549054, PMID 7772607, PMID 14702039, PMID 17974005